Fatty acid biosynthesis in Saccharomyces cerevisiae S288C
Subsystem of Model Exported from COBRA Toolbox (hongzhonglu/yeast_GEM_multi_omics_analysis), a genome-scale metabolic model of Saccharomyces cerevisiae S288C. It holds 23 reactions and 10 genes.

- acetyl-CoA + ACP1 <-> acetyl-ACP + CoA in the cytoplasm. acetyl-CoA ACP transacylase, encoded by ACP1 [YKL192C].
- acetyl-CoA + ATP + bicarbonate -> ADP + H+ + malonyl-CoA + phosphate in the cytoplasm. acetyl-CoA carboxylase, reaction, encoded by BPL1 [YDL141W] and ACC1 [YNR016C].
- acetyl-CoA + 21 H+ + 7 malonyl-CoA + 14 NADPH -> 7 CO2 + 7 CoA + 7 H2O + 14 NADP(+) + palmitoyl-CoA in the cytoplasm. fatty-acyl-CoA synthase (n-C16:0CoA), encoded by FAS1 [YKL182W] and FAS2 [YPL231W].
- acetyl-CoA + 24 H+ + 8 malonyl-CoA + 16 NADPH -> 8 CO2 + 8 CoA + 8 H2O + 16 NADP(+) + stearoyl-CoA in the cytoplasm. fatty-acyl-CoA synthase (n-C18:0CoA), encoded by FAS1 [YKL182W] and FAS2 [YPL231W].
- ATP + CoA + palmitate <-> AMP + diphosphate + palmitoyl-CoA in the cytoplasm. fatty-acid--CoA ligase (hexadecanoate), encoded by FAA2 [YER015W].
- malonyl-CoA + ACP1 <-> carboxyacetyl-ACP + CoA in the cytoplasm. malonyl-CoA-ACP transacylase, encoded by ACP1 [YKL192C] and MCT1 [YOR221C].
- CoA + ATP + laurate <-> lauroyl-CoA + AMP + diphosphate in the cytoplasm. fatty-acid--CoA ligase (dodecanoate), ER membrane, encoded by FAA1 [YOR317W].
- CoA + ATP + myristate <-> myristoyl-CoA + AMP + diphosphate in the cytoplasm. fatty-acid--CoA ligase (tetradecanoate), ER membrane, encoded by FAA4 [YMR246W] or FAA1 [YOR317W].
- CoA + ATP + palmitate <-> palmitoyl-CoA + AMP + diphosphate in the cytoplasm. fatty-acid--CoA ligase (hexadecanoate), ER membrane, encoded by FAA4 [YMR246W] or FAA1 [YOR317W].
- CoA + ATP + palmitoleate <-> palmitoleoyl-CoA(4-) + AMP + diphosphate in the cytoplasm. fatty-acid--CoA ligase (hexadecenoate), ER membrane, encoded by FAA4 [YMR246W] or FAA1 [YOR317W].
- CoA + ATP + stearate <-> stearoyl-CoA + AMP + diphosphate in the cytoplasm. fatty-acid--CoA ligase (octadecanoate), ER membrane, encoded by FAA4 [YMR246W] or FAA1 [YOR317W].
- CoA + ATP + oleate <-> oleoyl-CoA + AMP + diphosphate in the cytoplasm. fatty-acid--CoA ligase (octadecenoate), ER membrane, encoded by FAA4 [YMR246W] or FAA1 [YOR317W].
- CoA + ATP + laurate <-> diphosphate + AMP + lauroyl-CoA in the cytoplasm. fatty-acid--CoA ligase (dodecanoate), lipid particle, encoded by FAA1 [YOR317W].
- CoA + ATP + myristate <-> diphosphate + AMP + myristoyl-CoA in the cytoplasm. fatty-acid--CoA ligase (tetradecanoate), lipid particle, encoded by FAA4 [YMR246W] or FAA1 [YOR317W].
- CoA + ATP + palmitate <-> diphosphate + AMP + palmitoyl-CoA in the cytoplasm. fatty-acid--CoA ligase (hexadecanoate), lipid particle, encoded by FAA4 [YMR246W] or FAA1 [YOR317W].
- CoA + ATP + palmitoleate <-> diphosphate + AMP + palmitoleoyl-CoA(4-) in the cytoplasm. fatty-acid--CoA ligase (hexadecenoate), lipid particle, encoded by FAA4 [YMR246W] or FAA1 [YOR317W].
- CoA + ATP + stearate <-> diphosphate + AMP + stearoyl-CoA in the cytoplasm. fatty-acid--CoA ligase (octadecanoate), lipid particle, encoded by FAA4 [YMR246W] or FAA1 [YOR317W].
- CoA + ATP + oleate <-> diphosphate + AMP + oleoyl-CoA in the cytoplasm. fatty-acid--CoA ligase (octadecenoate), lipid particle, encoded by FAA4 [YMR246W] or FAA1 [YOR317W].
- ATP + CoA + arachidate <-> AMP + diphosphate + icosanoyl-CoA in the cytoplasm. fatty-acid--CoA ligase (arachidate), cell envelope, encoded by FAA3 [YIL009W].
- ATP + CoA + behenate <-> AMP + diphosphate + docosanoyl-CoA in the cytoplasm. fatty-acid--CoA ligase (behenate), cell envelope, encoded by FAA3 [YIL009W].
- ATP + CoA + lignoceric acid <-> AMP + diphosphate + tetracosanoyl-CoA in the cytoplasm. fatty-acid--CoA ligase (lignoceric acid), cell envelope, encoded by FAA3 [YIL009W].
- ATP + CoA + cerotic acid <-> AMP + diphosphate + hexacosanoyl-CoA in the cytoplasm. fatty-acid--CoA ligase (cerotic acid), cell envelope, encoded by FAA3 [YIL009W].
- ATP + CoA + (9Z,12Z)-octadecadienoate -> AMP + diphosphate + trans-2,cis-9-octadecadienoyl-CoA in the cytoplasm. long-chain-fatty-acid---CoA ligase, encoded by FAA1 [YOR317W] or FAA2 [YER015W] or FAA4 [YMR246W] or FAA3 [YIL009W]. metabolites observed in metabolomics data (PR #156)